1581119.0 (lanl/friendlyNets): Reactions with no subsystem (part 2 of 2)
Organism: Corynebacterium sp. HMSC05H05
198 reactions and 184 genes.

91. fatty-acid--CoA ligase (octadecenoate)
   ATP + CoA + octadecenoate -> Octadecenoyl-CoA + PPi + AMP  (cytosol)
   Genes: WP_070473746.1 or WP_070473736.1 or WP_070475355.1 or WP_070475303.1

92. 1-tetradecanoyl-sn-glycerol 3-phosphate O-acyltransferase (n-C14:0), EC 2.3.1.51
   Myristoyl-ACP + 1-tetradecanoyl-sn-glycerol 3-phosphate + H+ -> ACP + 1,2-ditetradecanoyl-sn-glycerol 3-phosphate  (cytosol)
   Genes: WP_070475143.1 or WP_070471945.1

93. CDP-diacylglycerol synthetase (n-C14:0), EC 2.7.7.41
   CTP + 1,2-ditetradecanoyl-sn-glycerol 3-phosphate -> PPi + H+ + CDP-1,2-ditetradecanoylglycerol  (cytosol)
   Genes: WP_246815208.1

94. isohexadecanoyl-phosphatidate cytidylyltransferase, EC 2.7.7.41
   1,2-diisohexadecanoyl-sn-glycerol 3-phosphate + CTP -> CDP-1,2-diisohexadecanoylglycerol + PPi + H+  (cytosol)
   Genes: WP_246815208.1

95. Methyltransferase, EC 2.1.1.-
   S-Adenosyl-L-methionine + Tetrahydropteroyltri-L-glutamate -> S-Adenosyl-homocysteine + 5-Methyltetrahydropteroyltri-L-glutamate + H+  (cytosol)
   Genes: WP_070475515.1

96. CDP-diacylglycerol synthetase (n-C14:1), EC 2.7.7.41
   1,2-ditetradec-7-enoyl-sn-glycerol 3-phosphate + CTP -> CDP-1,2-ditetradec-7-enoylglycerol + PPi + H+  (cytosol)
   Genes: WP_246815208.1

97. NADH dehydrogenase (menaquinone-8 & 0 protons), EC 1.6.5.3
   Menaquinone 8 + NADH + H+ -> Menaquinol 8 + NAD  (cytosol)
   Genes: WP_070473846.1

98. dihydroorotic acid (menaquinone-8), EC 1.3.3.1
   S-Dihydroorotate + Menaquinone 8 -> Orotate + Menaquinol 8  (cytosol)
   Genes: WP_070473901.1

99. (S)-Malate:oxygen oxidoreductase, EC 1.1.3.3
   O2 + L-Malate -> H2O2 + Oxaloacetate  (cytosol)
   Genes: WP_070474119.1

100. NAD kinase (dTTP), EC 2.7.1.23
   TTP + NAD -> dTDP + NADP + H+  (cytosol)
   Genes: WP_070473780.1

101. methionyl aminopeptidase
   gly-pro-L + H2O -> Glycine + L-Proline  (cytosol)
   Genes: WP_070474970.1 or WP_070474493.1 or WP_070474452.1 or WP_070475129.1 or WP_070475320.1 or WP_070475695.1

102. proline oxidase, EC 1.5.1.2
   L-Proline + Ubiquinone-8 -> H+ + 1-Pyrroline-5-carboxylate + Ubiquinol-8  (cytosol)
   Genes: WP_070474282.1

103. FACOAL150(anteiso), EC 6.2.1.3
   fa4 + ATP + CoA -> fa4coa + PPi + AMP  (cytosol)
   Genes: WP_070473746.1 or WP_070473736.1 or WP_070475355.1 or WP_070475303.1

104. isotetradecanoyl-phosphatidate cytidylyltransferase, EC 2.7.7.41
   1,2-diisotetradecanoyl-sn-glycerol 3-phosphate + CTP -> CDP-1,2-diisotetradecanoylglycerol + PPi + H+  (cytosol)
   Genes: WP_246815208.1

105. lactate oxidation, EC 1.1.2.3
   L-Lactate + Ubiquinone-8 -> Ubiquinol-8 + Pyruvate  (cytosol)
   Genes: WP_070475108.1

106. UTP:pyruvate 2-O-phosphotransferase, EC 2.7.1.40
   UTP + Pyruvate -> UDP + Phosphoenolpyruvate + H+  (cytosol)
   Genes: WP_070475196.1

107. CTP:pyruvate 2-O-phosphotransferase, EC 2.7.1.40
   Pyruvate + CTP -> Phosphoenolpyruvate + H+ + CDP  (cytosol)
   Genes: WP_070475196.1

108. 2-Acetolactate pyruvate-lyase (carboxylating), EC 2.2.1.6
   Pyruvate + 2-Hydroxyethyl-ThPP -> TPP + ALCTT  (cytosol)

109. (S)-2-Aceto-2-hydroxybutanoate pyruvate-lyase (carboxylating), EC 2.2.1.6
   2-Oxobutyrate + 2-Hydroxyethyl-ThPP <-> TPP + 2-Aceto-2-hydroxybutanoate  (cytosol)
   Genes: WP_070474887.1 and WP_083290237.1

110. Undecaprenyl-diphospho-N-acetylmuramoyl-(N-acetylglucosamine)-, EC 6.3.1.2
   Undecaprenyl-diphospho-N-acetylmuramoyl-(N-acetylglucosamine)-L-alanyl-D-glutamyl-L-lysyl-D-alanyl-D-alanine + ATP + NH3 -> Undecaprenyl-diphospho-N-acetylmuramoyl-(N-acetylglucosamine)-L-alanyl-D-glutaminyl-L-lysyl-D-alanyl-D-alanine + ADP + Phosphate + H+  (cytosol)
   Genes: WP_070475753.1 or WP_070473582.1

111. guanylate kinase (GMP:dATP)
   dATP + H+ + GMP <-> dADP + GDP  (cytosol)
   Genes: WP_070474479.1

112. RNA transcription
   -> RNA transcription  (cytosol)
   Genes: (WP_070475019.1 or WP_070475020.1) and WP_070475395.1 and WP_070475209.1 and WP_246815211.1 and WP_034997298.1 and (WP_070475019.1 or WP_070475020.1) and WP_070474135.1

113. murein D,D-carboxypeptidase (murein5p4p) (periplasm), EC 3.4.16.4
   two linked disacharide pentapeptide and tetrapeptide murein units (uncrosslinked, middle of chain) + H2O <-> D-Alanine + two linked disacharide tetrapeptide murein units (uncrosslinked, middle of chain)  (cytosol)
   Genes: WP_083290328.1 or WP_070474732.1

114. murein D,D-carboxypeptidase (murein5px4p) (periplasm), EC 3.4.16.4
   two disacharide linked murein units, pentapeptide crosslinked tetrapeptide (A2pm->D-ala) (middle of chain) + H2O <-> D-Alanine + two disacharide linked murein units, tetrapeptide corsslinked tetrapeptide (A2pm->D-ala) (middle of chain)  (cytosol)
   Genes: WP_083290328.1 or WP_070474732.1

115. D-alanine-poly(phosphoribitol) ligase, EC 6.1.1.13
   45 ATP + 45 D-Alanine + Prenol-45n teichoic acid -> 45 PPi + 45 AMP + 90 H+ + Prenol-45n teichoic acid-alanine substituted  (cytosol)

116. stearoyl-lipoteichoic acid synthesis (n=24), unlinked, D-alanine substituted
   24 ATP + 24 D-Alanine + Stearoyllipoteichoic acid (n=24), linked, unsubstituted -> 24 PPi + 24 AMP + 48 H+ + Stearoyllipoteichoic acid (n=24), linked, D-alanine substituted  (cytosol)

117. murein D,D-endopeptidase (murein4px4p) (periplasm)
   two disacharide linked murein units, tetrapeptide corsslinked tetrapeptide (A2pm->D-ala) (middle of chain) + H2O <-> two linked disacharide tetrapeptide murein units (uncrosslinked, middle of chain)  (cytosol)
   Genes: WP_083290328.1 or WP_070474732.1

118. Lysophospholipase L1 (2-acylglycerophosphotidate, n-C14:1) (periplasm), EC 3.1.1.5
   1-tetradec-7-enoyl-sn-glycerol 3-phosphate + H2O -> tetradecenoate + 2 H+ + Glycerol-3-phosphate  (cytosol)
   Genes: WP_070474496.1

119. Ferrocytochrome-c:oxygen oxidoreductase, EC 1.7.2.1, 1.9.3.1
   4 Cytochrome c2+ + O2 + 4 H+ -> 4 Cytochrome c3+ + 2 H2O  (cytosol)
   Genes: WP_210383728.1 or WP_070475135.1 or WP_070475775.1 or WP_070475134.1

120. apolipoprotein N-acyltransferase (phosphatidylethanolamine, periplasm)
   applipoprotein + phosphatidylethanolamine dihexadecanoyl <-> Lipoprotein + H+ + 2-Acyl-sn-glycero-3-phosphoethanolamine (n-C16:0)  (cytosol)
   Genes: WP_235969955.1

121. apolipoprotein N-acyltransferase (phosphatidylglycerol, periplasm)
   Phosphatidylglycerol dihexadecanoyl + applipoprotein <-> 2-Acyl-sn-glycero-3-phosphoglycerol hexadecanoyl + H+ + Lipoprotein  (cytosol)
   Genes: WP_235969955.1

122. CDP-diacylglycerol synthetase (n-C12:0), EC 2.7.7.41
   1,2-didodecanoyl-sn-glycerol 3-phosphate + CTP -> CDP-1,2-didodecanoylglycerol + PPi + H+  (cytosol)
   Genes: WP_246815208.1

123. aldehyde dehydrogenase (aminoacetaldehyde, NAD)
   Aminoacetaldehyde + H2O + NAD -> NADH + Glycine + 2 H+  (cytosol)
   Genes: WP_070472066.1 or WP_070474162.1

124. aminopeptidase, EC 3.4.13.18
   Ala-Leu + H2O -> L-Leucine + L-Alanine  (cytosol)
   Genes: WP_070474970.1 or WP_070474493.1 or WP_070474452.1 or WP_070475129.1 or WP_070475320.1 or WP_070475695.1

125. FACOAL170(anteiso), EC 6.2.1.3
   fa12 + ATP + CoA -> fa12coa + PPi + AMP  (cytosol)
   Genes: WP_070473746.1 or WP_070473736.1 or WP_070475355.1 or WP_070475303.1

126. Protein biosynthesis
   -> Protein biosynthesis  (cytosol)
   Genes: WP_070475021.1 or WP_070472674.1 or WP_070474730.1 or WP_034997189.1 or (WP_070474411.1 and WP_070474708.1 and WP_083290124.1 and WP_172796731.1 and WP_070474665.1 and WP_070475022.1 and WP_070475002.1 and WP_070473701.1 and WP_070474974.1 and WP_070474976.1 and WP_083290196.1 and WP_070472882.1 and WP_070473163.1 and WP_070474346.1 and WP_034997293.1 and WP_070474958.1 and WP_070474536.1 and WP_070475000.1 and WP_034999913.1 and WP_018017481.1 and WP_034997227.1 and WP_070474875.1 and WP_034997310.1 and WP_070475005.1 and WP_070473717.1 and WP_070473211.1 and WP_070474835.1 and WP_070474984.1 and WP_070474881.1 and WP_034996682.1 and WP_070472187.1 and WP_070476018.1 and WP_070475003.1 and WP_070474874.1 and WP_070474983.1 and WP_070475167.1 and WP_070474973.1 and WP_070474082.1 and WP_070475004.1 and WP_070472282.1 and WP_006841072.1 and WP_070474430.1 and WP_034997239.1 and WP_070474017.1 and WP_034998260.1 and WP_070474998.1 and WP_070474069.1 and WP_070474784.1 and WP_070474977.1 and WP_034997275.1 and WP_070472193.1 and WP_012732041.1 and WP_070475014.1 and WP_070473176.1 and WP_070474158.1 and WP_070474975.1 and WP_070474967.1 and WP_070474968.1 and WP_070475638.1 and WP_034999480.1 and WP_070472878.1 and WP_034997208.1 and WP_246815179.1 and WP_063937554.1 and WP_070475001.1 and WP_070471944.1 and WP_070474999.1 and WP_070473703.1 and WP_063937568.1)

127. dTDP-6-deoxy-L-mannose:NADP+ 4-oxidoreductase, EC 1.1.1.133
   GDP-L-rhamnose + NADP <-> GDP-4-oxo-L-rhamnose + NADPH + H+  (cytosol)
   Genes: WP_070475325.1

128. aldehyde dehydrogenase (glyoxylate, NAD)
   H2O + NAD + Glyoxalate <-> Oxalate + NADH + 2 H+  (cytosol)
   Genes: WP_070472066.1 or WP_070474162.1

129. Octodecanoyl-ACP:NADP+ oxidoreductase (A-specific), EC 1.3.1.0
   trans-Octodec-2-enoyl-ACP + NADPH + H+ -> Octodecanoyl-ACP + NADP  (cytosol)
   Genes: WP_070476003.1

130. CDP-diacylglycerol synthetase (n-C16:1), EC 2.7.7.41
   1,2-dihexadec-9-enoyl-sn-glycerol 3-phosphate + CTP -> CDP-1,2-dihexadec-9-enoylglycerol + PPi + H+  (cytosol)
   Genes: WP_246815208.1

131. anteisopentadecanoyl-phosphatidate cytidylyltransferase, EC 2.7.7.41
   1,2-dianteisopentadecanoyl-sn-glycerol 3-phosphate + CTP -> PPi + H+ + CDP-1,2-dianteisopentadecanoylglycerol  (cytosol)
   Genes: WP_246815208.1

132. Lysophospholipase L2 (2-acylglycerophosphoglycerol, n-C14:1), EC 3.1.1.5
   2-Acyl-sn-glycero-3-phosphoglycerol tetradec-7-enoyl + H2O -> H+ + Glycerophosphoglycerol + tetradecenoate  (cytosol)
   Genes: WP_070474496.1

133. Malate dehydrogenase (menaquinone 8 as acceptor), EC 1.1.99.16
   L-Malate + Menaquinone 8 -> Oxaloacetate + Menaquinol 8  (cytosol)
   Genes: WP_070474119.1

134. Adenosine 3',5'-bisphosphate 3'-phosphohydrolase, EC 3.1.3.7
   Adenosine 3-5-bisphosphate + H2O -> Phosphate + AMP  (cytosol)
   Genes: WP_070472938.1

135. NADH:hydrogen-peroxide oxidoreductase, EC 1.11.1.1
   NADH + H2O2 + H+ -> 2 H2O + NAD  (cytosol)
   Genes: WP_070474272.1

136. 3-Phospho-D-glyceroyl phosphate phosphohydrolase, EC 3.6.1.7
   H2O + 1,3-Bisphospho-D-glycerate -> Phosphate + H+ + 3-Phosphoglycerate  (cytosol)
   Genes: WP_070475213.1

137. ATP:D-fructose 6-phosphotransferase, EC 2.7.1.1, 2.7.1.4
   D-Fructose + ATP -> ADP + H+ + D-fructose-6-phosphate  (cytosol)
   Genes: WP_070474996.1

138. D-mannose-6-phosphate aldose-ketose-isomerase, EC 5.3.1.8
   D-mannose-6-phosphate <-> D-fructose-6-phosphate  (cytosol)
   Genes: WP_070476140.1

139. D-glucose-6-phosphate aldose-ketose-isomerase, EC 5.3.1.9
   D-glucose-6-phosphate <-> D-fructose-6-phosphate  (cytosol)
   Genes: WP_070473086.1

140. 1-octadec-7-enoyl-sn-glycerol 3-phosphate O-acyltransferase (n-C18:1), EC 2.3.1.51
   Octadecenoyl-ACP + H+ + 1-octadec-11-enoyl-sn-glycerol 3-phosphate -> 1,2-dioctadec-11-enoyl-sn-glycerol 3-phosphate + ACP  (cytosol)
   Genes: WP_070475143.1 or WP_070471945.1

141. CDP-diacylglycerol synthetase (n-C18:1), EC 2.7.7.41
   CTP + 1,2-dioctadec-11-enoyl-sn-glycerol 3-phosphate -> PPi + H+ + CDP-1,2-dioctadec-11-enoylglycerol  (cytosol)
   Genes: WP_246815208.1

142. anteisoheptadecanoyl-phosphatidate cytidylyltransferase, EC 2.7.7.41
   1,2-dianteisoheptadecanoyl-sn-glycerol 3-phosphate + CTP -> CDP-1,2-dianteisoheptadecanoylglycerol + PPi + H+  (cytosol)
   Genes: WP_246815208.1

143. 3-Oxooctodecanoyl-ACP:malonyl-[acyl-carrier-protein] C-acyltransferase (decarboxylating), EC 2.3.1.0
   hexadecanoyl-acp + Malonyl-acyl-carrierprotein- -> CO2 + ACP + 3-Oxooctodecanoyl-ACP  (cytosol)
   Genes: WP_070476003.1

144. 3-Hydroxyoctodecanoyl-ACP:NADP+ oxidoreductase, EC 1.1.1.0
   3-Oxooctodecanoyl-ACP + NADPH + H+ <-> 3-Hydroxyoctodecanoyl-ACP + NADP  (cytosol)
   Genes: WP_070476003.1

145. nitric oxide, NAD(P)H2:oxygen oxidoreductase, EC 1.14.12.17
   2 NO + NADH + 2 O2 -> 2 Nitrate + NAD + H+  (cytosol)
   Genes: WP_070472395.1 or WP_070472093.1

146. L-Lactate dehydrogenase (menaquinone), EC 1.1.2.3
   L-Lactate + Menaquinone 8 -> Pyruvate + Menaquinol 8  (cytosol)
   Genes: WP_070475108.1

147. Lysophospholipase L2 (2-acylglycerophosphoethanolamine, n-C14:1), EC 3.1.1.5
   2-Acyl-sn-glycero-3-phosphoethanolamine tetradec-7-enoyl + H2O -> H+ + Glycerophosphoethanolamine + tetradecenoate  (cytosol)
   Genes: WP_070474496.1

148. FACOAL140(ISO), EC 6.2.1.3
   fa1 + ATP + CoA -> fa1coa + PPi + AMP  (cytosol)
   Genes: WP_070473746.1 or WP_070473736.1 or WP_070475355.1 or WP_070475303.1

149. CDP-diacylglycerol synthetase (n-C16:0), EC 2.7.7.41
   1,2-dihexadecanoyl-sn-glycerol 3-phosphate + CTP -> PPi + H+ + CDP-1,2-dihexadecanoylglycerol  (cytosol)
   Genes: WP_246815208.1

150. nitric oxide, NADPH2:oxygen oxidoreductase, EC 1.14.12.17
   NADPH + 2 O2 + 2 NO -> NADP + H+ + 2 Nitrate  (cytosol)
   Genes: WP_070472395.1 or WP_070472093.1

151. PPTT, EC 2.5.1.-, 2.5.1.33
   Isopentenyldiphosphate + pendp -> PPi + H+ + all-trans-Hexaprenyl diphosphate  (cytosol)
   Genes: WP_070474787.1

152. trans-hexaprenyltranstransferase, EC 2.5.1.-, 2.5.1.30
   all-trans-Hexaprenyl diphosphate + Isopentenyldiphosphate -> all-trans-Heptaprenyl diphosphate + PPi + H+  (cytosol)
   Genes: WP_070474787.1

153. rxn12008, EC 2.5.1.-
   Isopentenyldiphosphate + all-trans-Heptaprenyl diphosphate -> PPi + H+ + Farnesylfarnesylgeraniol  (cytosol)

154. (E)-octaprenyl-diphosphate:isopentenyl-diphosphate octaprenyltranstransferase, EC 2.5.1.-, 2.5.1.84, 2.5.1.85
   Isopentenyldiphosphate + Farnesylfarnesylgeraniol -> Solanesyl diphosphate + PPi + H+  (cytosol)
   Genes: WP_070474787.1

155. Glycerone phosphate phosphohydrolase (alkaline optimum), EC 3.1.3.1, 3.1.3.2
   H2O + Glycerone-phosphate -> Phosphate + Glycerone  (cytosol)
   Genes: WP_210383730.1 or WP_070474811.1 or WP_083290161.1

156. FACOAL170(ISO), EC 6.2.1.3
   fa11 + ATP + CoA -> fa11coa + PPi + AMP  (cytosol)
   Genes: WP_070473746.1 or WP_070473736.1 or WP_070475355.1 or WP_070475303.1

157. Lysophospholipase L1 (2-acylglycerophosphoethanolamine, n-C18:0) (periplasm), EC 3.1.1.5
   H2O + H+ + L-2-Lysophosphatidylethanolamine -> Glycerophosphoethanolamine + ocdca  (cytosol)
   Genes: WP_070474496.1

158. FACOAL150(ISO), EC 6.2.1.3
   fa3 + ATP + CoA -> fa3coa + PPi + AMP  (cytosol)
   Genes: WP_070473746.1 or WP_070473736.1 or WP_070475355.1 or WP_070475303.1

159. isopentadecanoyl-phosphatidate cytidylyltransferase, EC 2.7.7.41
   1,2-diisopentadecanoyl-sn-glycerol 3-phosphate + CTP -> PPi + H+ + CDP-1,2-diisopentadecanoylglycerol  (cytosol)
   Genes: WP_246815208.1

160. 3-Hydroxy-2-methylpropanoate:NAD+ oxidoreductase, EC 1.1.1.31
   NAD + 3-Hydroxyisobutyrate <-> 3-Oxo-2-methylpropanoate + NADH + H+  (cytosol)
   Genes: WP_070473805.1 or WP_070475246.1

161. Dihydrolipoamide:NAD+ oxidoreductase, EC 1.8.1.4
   NAD + Dihydrolipoamide <-> NADH + H+ + Lipoamide  (cytosol)
   Genes: WP_070475316.1

162. Lysophospholipase L2 (2-acylglycerophosphotidate, n-C14:1), EC 3.1.1.5
   2-tetradec-7-enoyl-sn-glycerol 3-phosphate + H2O -> 2 H+ + Glycerol-3-phosphate + tetradecenoate  (cytosol)
   Genes: WP_070474496.1

163. murein D,D-endopeptidase (murein4px4px4p) (periplasm)
   three disacharide linked murein units (tetrapeptide crosslinked tetrapeptide (A2pm->D-ala) & tetrapeptide corsslinked tetrapeptide (A2pm->D-ala)) (middle of chain) + H2O <-> three disacharide linked murein units (tetrapeptide crosslinked tetrapeptide (A2pm->D-ala), one uncrosslinked tetrapaptide) (middle of chain)  (cytosol)
   Genes: WP_083290328.1 or WP_070474732.1

164. Undecaprenyl-diphospho-N-acetylmuramoyl-(N-acetylglucosamine)-, EC 6.3.1.2
   ATP + NH3 + Undecaprenyl-diphospho-N-acetylmuramoyl--N-acetylglucosamine-L-ala-D-glu-meso-2-6-diaminopimeloyl-D-ala-D-ala -> Undecaprenyl-diphospho-N-acetylmuramoyl-(N-acetylglucosamine)-L-alanyl-D-glutaminyl-meso-2,6-diaminopimeloyl-D-alanyl-D-alanine + ADP + Phosphate + H+  (cytosol)
   Genes: WP_070475753.1 or WP_070473582.1

165. 1,4-alpha-glucan-branching enzyme
   Glycogen + Phosphate <-> glycogen(n-1) + Glucose-1-phosphate  (cytosol)
   Genes: WP_070475202.1

166. Maltodextrin phosphorylase (maltopentaose)
   Maltopentaose + Phosphate <-> Glucose-1-phosphate + Maltotetraose  (cytosol)
   Genes: WP_070475202.1

167. Maltodextrin phosphorylase (maltohexaose)
   Phosphate + Maltohexaose <-> Glucose-1-phosphate + Maltopentaose  (cytosol)
   Genes: WP_070475202.1

168. adenylate kinase (Inorganic triphosphate)
   Triphosphate + AMP <-> ADP + PPi  (cytosol)
   Genes: WP_070474971.1

169. Acetamide amidohydrolase, EC 3.5.1.4
   Acetamide + H2O -> NH3 + Acetate  (cytosol)
   Genes: WP_070472090.1

170. protein-dithiol:NADP+ oxidoreductase, EC 1.8.1.8
   Protein dithiol + NADP <-> Protein disulfide + NADPH + H+  (cytosol)
   Genes: WP_141741333.1 or WP_070475420.1 or WP_070472365.1

171. Cystathionine L-homocysteine-lyase (deaminating), EC 4.4.1.8
   H2O + Cystathionine -> NH3 + Pyruvate + Homocysteine  (cytosol)
   Genes: WP_070473651.1

172. 4-amino-2-methyl-5-phosphomethylpyrimidine synthetase
   H2O + NAD + AIR <-> 4-Amino-5-phosphomethyl-2-methylpyrimidine + NADH + 2 Formate + 4 H+  (cytosol)
   Genes: WP_246815183.1

173. isoheptadecanoyl-phosphatidate cytidylyltransferase, EC 2.7.7.41
   1,2-diisoheptadecanoyl-sn-glycerol 3-phosphate + CTP -> PPi + H+ + CDP-1,2-diisoheptadecanoylglycerol  (cytosol)
   Genes: WP_246815208.1

174. Nucleoside triphosphate pyrophosphorylase (dttp), EC 3.6.1.-
   H2O + TTP -> PPi + 2 H+ + dTMP  (cytosol)
   Genes: WP_070473478.1

175. Amylomaltase (maltohexaose), EC 2.4.1.25
   Maltose + Maltohexaose <-> Maltoheptaose + D-Glucose  (cytosol)
   Genes: WP_070473640.1

176. enterochelin synthase
   3 (2,3-Dihydroxybenzoyl)adenylate + 3 (L-Seryl)adenylate <-> Enterobactin + 6 AMP + 9 H+  (cytosol)
   Genes: WP_070474149.1

177. rxn04132
   5-Hydroxyisourate + H2O -> CO2 + H+ + (R)-Allantoin  (cytosol)

178. rxn04133
   H2O + 5-Hydroxyisourate -> CO2 + H+ + Allantoin  (cytosol)

179. RXN-13329
   NH3 + Glyoxalate -> H2O + Iminoglycine  (cytosol)

180. TECA4S
   30 UDP-N-acetyl-D-galactosamine + H2O + 30 UDP-glucose -> 30 UDP + 30 H+ + 30 UMP + tcam  (cytosol)

181. stearoyl-UDP-glucosyltransferase (monoglucosyl)
   1,2-Diacyl-sn-glycerol dioctadecanoyl + UDP-glucose -> Monoglucosyl-1,2 distearoylglycerol + UDP  (cytosol)

182. stearoyl-UDP-glucosyltransferase (diglucosyl)
   UDP-glucose + Monoglucosyl-1,2 distearoylglycerol -> UDP + Diglucosyl-1,2 distearoylglycerol  (cytosol)

183. stearoyl-lipoteichoic acid synthesis (n=24), linked, unsubstituted, EC 2.7.8.12
   24 CDPglycerol + Diglucosyl-1,2 distearoylglycerol -> 24 CMP + 24 H+ + Stearoyllipoteichoic acid (n=24), linked, unsubstituted  (cytosol)

184. stearoyl-lipoteichoic acid synthesis (n=24), linked, N-acetylglucosamine substituted, EC 2.7.8.-
   24 UDP-N-acetylglucosamine + Stearoyllipoteichoic acid (n=24), linked, unsubstituted -> 24 UDP + Stearoyllipoteichoic acid (n=24), linked, N-acetyl-D-glucosamine  (cytosol)

185. stearoyl-lipoteichoic acid synthesis (n=24), linked, glucose substituted, EC 2.4.1.52
   24 UDP-glucose + Stearoyllipoteichoic acid (n=24), linked, unsubstituted -> 24 UDP + Stearoyllipoteichoic acid (n=24), linked, glucose substituted  (cytosol)

186. diacylglycerol kinase (n-C18:0), EC 2.7.1.107
   ATP + 1,2-Diacyl-sn-glycerol dioctadecanoyl -> ADP + 1,2-dioctadecanoyl-sn-glycerol 3-phosphate  (cytosol)

187. CDP-diacylglycerol synthetase (n-C18:0), EC 2.7.7.41
   1,2-dioctadecanoyl-sn-glycerol 3-phosphate + CTP -> CDP-1,2-dioctadecanoylglycerol + PPi + H+  (cytosol)
   Genes: WP_246815208.1

188. CDP-glycerol:poly(glycerophosphate) glycerophosphotransferase, EC 2.7.8.12
   45 CDPglycerol + N-Acetyl-beta-D-mannosaminyl-1,4-N-acetyl-D- glucosaminyldiphosphoundecaprenol -> 45 CMP + 45 H+ + Prenol-45n teichoic acid  (cytosol)

189. Poly(glycerol-phosphate) alpha-glucosyltransferase, EC 2.4.1.52
   45 UDP-glucose + Prenol-45n teichoic acid -> 45 UDP + Prenol-45n teichoic acid-glucose substituted  (cytosol)

190. riboflavin synthase alpha chain
   5-Amino-6--5-phosphoribitylaminouracil + 4--1-D-Ribitylamino-5-aminouracil -> Phosphate + 2 6-7-Dimethyl-8--1-D-ribityllumazine  (cytosol)

191. CYSTATHIONASE-RXN
   H2O + (2R)-2-azaniumyl-4-{[(2R)-2-azaniumyl-2-carboxylatoethyl]sulfanyl}butanoate -> L-Cysteine + L-Homoserine  (cytosol)

192. trehalose 6-phosphate:phosphate b-D-glucosyltransferase, EC 2.4.1.216
   Phosphate + Trehalose 6-phosphate -> 6-O-phosphonato-alpha-D-glucopyranose + beta-D-Glucose 1-phosphate  (cytosol)

193. D-glucose-6-phosphate:NADP+ 1-oxidoreductase, EC 1.1.1.49
   NADP + 6-O-phosphonato-alpha-D-glucopyranose -> NADPH + H+ + 6-phospho-D-glucono-1-5-lactone  (cytosol)

194. GLYCOLALD-DEHYDROG-RXN
   NAD + Glycolaldehyde -> NADH + Glycolate  (cytosol)

195. biotin-carboxyl-carrier-protein:carbon-dioxide ligase (ADP-forming), EC 6.3.4.14
   H2CO3 + Holo-[carboxylase] + ATP -> Carboxybiotin-carboxyl-carrier protein + ADP + Phosphate + H+  (cytosol)
   Genes: (WP_210383743.1 or WP_246815272.1) and (WP_210383743.1 or WP_070472780.1 or WP_246815272.1)

196. Acetyl-CoA:carbon-dioxide ligase (ADP-forming), EC 6.4.1.2
   Acetyl-CoA + Carboxybiotin-carboxyl-carrier protein -> Malonyl-CoA + Holo-[carboxylase]  (cytosol)
   Genes: WP_070476095.1 and WP_070476095.1

197. quinone reductase, EC 1.6.5.2, 1.6.5.3
   2-Demethylmenaquinone 8 + NADH + H+ -> NAD + 2-Demethylmenaquinol 8  (cytosol)
   Genes: WP_070473846.1

198. fumarate reductase, EC 1.3.99.1
   Fumarate + 2-Demethylmenaquinol 8 -> Succinate + 2-Demethylmenaquinone 8  (cytosol)